De Novo Triacylglycerol Biosynthesis TG(a-25:0/i-18:0/14:0) (SMP0147167)

Organism: Mus musculus
Category: Metabolite Pathway / Metabolic

Summary:
A triglyceride (TG, triacylglycerol, TAG, or triacylglyceride) is an ester derived from glycerol and three fatty acids. Triglycerides are the main constituents of body fat in humans and other animals, as well as vegetable fat. They are also present in the blood to enable the bidirectional transference of adipose fat and blood glucose from the liver, and are a major component of human skin oils. (Wikipedia) De novo biosynthesis of triglycerides is also known as the phosphatidic acid pathway, and it is mainly associated with the liver and adipose tissue. All membrane-localized enzymes are coloured dark green in the image. First, dihydroxyacetone phosphate (or glycerone phosphate) from glycolysis is used by the cytosolic enzyme glycerol-3-phosphate dehydrogenase [NAD(+)] to synthesize sn-glycerol 3-phosphate. Second, the mitochondrial outer membrane enzyme glycerol-3-phosphate acyltransferase esterifies an acyl-group to the sn-1 position of sn-glycerol 3-phosphate to form 1-acyl-sn-glycerol 3-phosphate (lysophosphatidic acid or LPA). The next three steps are localized to the endoplasmic reticulum membrane. The enzyme 1-acyl-sn-glycerol-3-phosphate acyltransferase converts LPA into phosphatidic acid (1,2-diacyl-sn-glycerol 3-phosphate) by esterifying an acyl-group to the sn-2 position of the glycerol backbone. Next, magnesium-dependent phosphatidate phosphatase catalyzes the conversion of phosphatidic acid into diacylglycerol. Last, the enzyme diacylglycerol O-acyltransferase synthesizes triacylglycerol from diacylglycerol and a fatty acyl-CoA.

Reactions among these elements:
1. Dihydroxyacetone phosphate + NADH => Glycerol 3-phosphate + NAD; catalysed by Glycerol-3-phosphate dehydrogenase [NAD(+)], cytoplasmic (Gpd1)
2. Anteisopentacosanoyl-CoA + Glycerol 3-phosphate => Coenzyme A + LysoPA(a-25:0/0:0); catalysed by Glycerol-3-phosphate acyltransferase (Gpam)
3. LysoPA(a-25:0/0:0) + Isooctadecanoyl-CoA => Coenzyme A + PA(a-25:0/i-18:0); catalysed by 1-Acyl-sn-glycerol-3-phosphate acyltransferase (Agpat2)
4. PA(a-25:0/i-18:0) + Water => DG(a-25:0/i-18:0/0:0) + Phosphate; catalysed by Phosphatidate phosphatase (Lpin1)
5. DG(a-25:0/i-18:0/0:0) + Tetradecanoyl-CoA  => TG(a-25:0/i-18:0/14:0) + Coenzyme A; catalysed by Diacylglycerol O-acyltransferase

Proteins:
Glycerol-3-phosphate dehydrogenase [NAD(+)], cytoplasmic (Gpd1, P13707)

Metabolites:
Anteisopentacosanoyl-CoA; Coenzyme A; DG(a-25:0/i-18:0/0:0); Dihydroxyacetone phosphate; Glycerol 3-phosphate; Hydrogen Ion; Isooctadecanoyl-CoA; LysoPA(a-25:0/0:0); NAD; NADH; PA(a-25:0/i-18:0); Phosphate; Tetradecanoyl-CoA ; TG(a-25:0/i-18:0/14:0); Water

References:
PMID 3027100, PMID 3755721, PMID 3015943, PMID 1721057, PMID 16682971, PMID 16141072, PMID 9299423, PMID 14656967, PMID 15367102, PMID 11792863, PMID 11138012, PMID 9789033